1229492.3 (emmamglass/PATHGENN): Peptidoglycan biosynthesis
Organism: Staphylococcus aureus 08BA02176
9 reactions and 10 genes.
The model file names no subsystems; reactions are grouped by the subsystem or pathway that their identifiers have in BiGG, VMH, KEGG or MetaCyc, so a group may be only a fragment of its pathway.
Gene identifiers with a prefix, such as sug:SAPIG0761, appear to be sequence matches in KEGG and can belong to other species.

1. Undecaprenyl-diphosphate phosphohydrolase, EC 3.6.1.27
   Bactoprenyl diphosphate + H2O => Undecaprenylphosphate + Phosphate + 2 H+  (cytosol)
   Genes: sug:SAPIG0761 or sam:MW1306 or marr:BKP56_04520

2. Udpmurac(Oyl-L-Ala-D-Gamma-Glu-L-Lys-D-Ala-D-Ala):Undecaprenyl-Phosphate Phospho-N-Acetylmuramoyl-Pentapeptide-Transferase, EC 2.7.8.13
   UDPMurAc(oyl-L-Ala-D-gamma-Glu-L-Lys-D-Ala-D-Ala) + Undecaprenylphosphate <=> MurAc(oyl-L-Ala-D-gamma-Glu-L-Lys-D-Ala-D-Ala)-diphospho- undecaprenol + UMP  (cytosol)
   Genes: sau:SA1025

3. Udp-N-Acetylmuramoyl-L-Alanyl-Gamma-D-Glutamyl-Meso-2,6-Diaminopimeloyl-D-Alanyl-D-Alanine:Undecaprenyl-Phosphate Phospho-N-Acetylmuramoyl-Pentapeptide-Transferase, EC 2.7.8.13
   Undecaprenylphosphate + UDP-N-acetylmuramoyl-L-alanyl-D-glutamyl-6-carboxy-L-lysyl-D-alanyl- D-alanine <=> UMP + Undecaprenyl-diphospho-N-acetylmuramoyl-L-alanyl-D-glutamyl-meso-2-6-diaminopimeloyl-D-alanyl-D-alanine  (cytosol)
   Genes: sau:SA1025

4. Udp-N-Acetyl-D-Glucosamine:Undecaprenyl-Diphospho-N-Acetylmuramoyl-L-Alanyl-Gamma-D-Glutamyl-Meso-2,6-Diaminopimeloyl-D-Alanyl-D-Alanine 4-Beta-N-Acetylglucosaminlytransferase, EC 2.4.1.227
   Undecaprenyl-diphospho-N-acetylmuramoyl-L-alanyl-D-glutamyl-meso-2-6-diaminopimeloyl-D-alanyl-D-alanine + UDP-N-acetylglucosamine <=> Undecaprenyl-diphospho-N-acetylmuramoyl--N-acetylglucosamine-L-ala-D-glu-meso-2-6-diaminopimeloyl-D-ala-D-ala + UDP  (cytosol)
   Genes: sug:SAPIG1419

5. Udp-N-Acetyl-D-Glucosamine:N-Acetyl-Alpha-D-Muramyl(Oyl-L-Ala-Gamma-D-Glu-L-Lys-D-Ala-D-Ala)-Diphosphoundecaprenol 4-Beta-N-Acetylglucosaminlytransferase, EC 2.4.1.227
   MurAc(oyl-L-Ala-D-gamma-Glu-L-Lys-D-Ala-D-Ala)-diphospho- undecaprenol + UDP-N-acetylglucosamine <=> Undecaprenyl-diphospho-N-acetylmuramoyl-(N-acetylglucosamine)-L-alanyl-gamma-D-glutamyl-L-lysyl-D-alanyl-D-alanine + UDP  (cytosol)
   Genes: sug:SAPIG1419

6. Udp-N-Acetylmuramoyl-L-Alanyl-D-Glutamate:L-Lysine Gamma-Ligase (Adp-Forming), EC 6.3.2.7
   L-Lysine + UDP-N-acetylmuramoyl-L-alanyl-D-glutamate + ATP => UDP-N-acetylmuramoyl-L-alanyl-D-glutamyl-L-lysine + ADP + Phosphate + H+  (cytosol)
   Genes: sud:ST398NM01_1014

7. Udp-N-Acetylmuramoyl-L-Alanyl-D-Glutamyl-L-Lysine:Alanyl-D-Alanine Ligase (Adp-Forming), EC 6.3.2.10
   UDP-N-acetylmuramoyl-L-alanyl-D-glutamyl-L-lysine + ATP + Ala-Ala <=> UDP-N-acetylmuramoyl-L-alanyl-D-glutamyl-L-lysyl-D-alanyl-D-alanine + ADP + Phosphate + H+  (cytosol)
   Genes: slac:SKTS_14590 or hmo:HM1_1592 or halk:CUU95_12670 or sud:ST398NM01_2123

8. UDP-N-acetylmuramoyl-L-alanyl-D-glutamate:L-lysine ligase, EC 6.3.2.7
   ATP + L-Lysine + UDP-N-acetylmuramoyl-L-alanyl-D-glutamate => UDP-N-acetylmuramoyl-L-alanyl-gamma-D-glutamyl-L-lysine + ADP + Phosphate + H+  (cytosol)

9. UDP-N-acetylmuramoyl-L-alanyl-D-glutamyl-L-lysine:alanyl-D-alanine, EC 6.3.2.10
   ATP + Ala-Ala + UDP-N-acetylmuramoyl-L-alanyl-gamma-D-glutamyl-L-lysine => UDPMurAc(oyl-L-Ala-D-gamma-Glu-L-Lys-D-Ala-D-Ala) + ADP + Phosphate + H+  (cytosol)

Genes: sug:SAPIG0761, sam:MW1306, marr:BKP56_04520, slac:SKTS_14590, hmo:HM1_1592, halk:CUU95_12670, sud:ST398NM01_2123, sud:ST398NM01_1014, sug:SAPIG1419, sau:SA1025